One subsystem of 1807756.0 (lanl/friendlyNets), a genome-scale metabolic model of Bacteroidales bacterium H8: 4 reactions and 5 genes.
The model file names no subsystems; reactions are grouped by the subsystem or pathway that their identifiers have in BiGG, VMH, KEGG or MetaCyc, so a group may be only a fragment of its pathway.

- D-fructose-6-phosphate + ATP → D-fructose-1,6-bisphosphate + ADP + H+ in the cytosol. ATP:D-fructose-6-phosphate 1-phosphotransferase (EC 2.7.1.11), encoded by MDA3821417.1 or MDA3823722.1 or MDA3822058.1.
- D-fructose-1,6-bisphosphate ⇌ Glycerone-phosphate + Glyceraldehyde3-phosphate in the cytosol. D-fructose-1,6-bisphosphate D-glyceraldehyde-3-phosphate-lyase (glycerone-phosphate-forming) (EC 4.1.2.13), encoded by MDA3823259.1.
- Phosphoenolpyruvate + Sulfite → (2R)-Phosphosulfolactate in the cytosol. (2R)-O-phospho-3-sulfolactate sulfo-lyase (EC 4.4.1.19), encoded by MDA3821721.1.
- Formaldehyde + GSH ⇌ S-(Hydroxymethyl)glutathione in the cytosol. S-(hydroxymethyl)glutathione synthase (EC 4.4.1.22), no gene assigned.

Genes: MDA3821417.1, MDA3823722.1, MDA3822058.1, MDA3823259.1, MDA3821721.1

Subsystem: Methane metabolism